Histidine metabolism in an organism or community that the file does not name
Subsystem of ModelinRefCondition_fgam (SystemsBioinformatics/cbmpy), a genome-scale metabolic model of an organism or community that the file does not name. It holds 10 reactions.
The model file names no subsystems; reactions are grouped by the subsystem or pathway that their identifiers have in BiGG, VMH, KEGG or MetaCyc, so a group may be only a fragment of its pathway.

reaction | equation | compartment | EC | gene rule | PMID
IMACTD: Imidazole acetaldeyde dehydrogenase | Nicotinamide adenine dinucleotide + H2O + Imidazole-4-acetaldehyde → 2 H+ + Nicotinamide adenine dinucleotide - reduced + Imidazole-4-acetate | cytosol | 1.2.1.3 | - | -
PRPPS: phosphoribosylpyrophosphate synthetase | ATP + alpha-D-Ribose 5-phosphate ⇌ H+ + AMP + 5-Phospho-alpha-D-ribose 1-diphosphate | cytosol | 2.7.6.1 | - | -
ATPPRT: ATP phosphoribosyltransferase | ATP + 5-Phospho-alpha-D-ribose 1-diphosphate → Diphosphate + 1-(5-Phosphoribosyl)-ATP | cytosol | 2.4.2.17 | - | -
PRATPP: phosphoribosyl-ATP pyrophosphatase | H2O + 1-(5-Phosphoribosyl)-ATP → H+ + Diphosphate + 1-(5-Phosphoribosyl)-AMP | cytosol | 3.6.1.31 | - | -
PRAMPC: phosphoribosyl-AMP cyclohydrolase | H2O + 1-(5-Phosphoribosyl)-AMP → 1-(5-Phosphoribosyl)-5-[(5-phosphoribosylamino)methylideneamino]imidazole-4-carboxamide | cytosol | 3.5.4.19 | - | -
IG3PS: Imidazole-glycerol-3-phosphate synthase | L-Glutamine + 5-[(5-phospho-1-deoxyribulos-1-ylamino)methylideneamino]-1-(5-phosphoribosyl)imidazole-4-carboxamide → H+ + L-Glutamate + 5-Amino-1-(5-Phospho-D-ribosyl)imidazole-4-carboxamide + D-erythro-1-(Imidazol-4-yl)glycerol 3-phosphate | cytosol | 2.4.2.-, 4.1.3.-, 4.3.2. | - | -
IGPDH: imidazoleglycerol-phosphate dehydratase | D-erythro-1-(Imidazol-4-yl)glycerol 3-phosphate → H2O + 3-(Imidazol-4-yl)-2-oxopropyl phosphate | cytosol | 4.2.1.19 | - | -
HSTPT: histidinol-phosphate transaminase | L-Glutamate + 3-(Imidazol-4-yl)-2-oxopropyl phosphate → 2-Oxoglutarate + L-Histidinol phosphate | cytosol | 2.6.1.9 | - | -
HISTP: histidinol-phosphatase | H2O + L-Histidinol phosphate → Phosphate + L-Histidinol | cytosol | 3.1.3.15 | - | -
HISTD: histidinol dehydrogenase | 2 Nicotinamide adenine dinucleotide + H2O + L-Histidinol → 3 H+ + 2 Nicotinamide adenine dinucleotide - reduced + L-Histidine | cytosol | 1.1.1.23 | - | -